Terpenoid backbone biosynthesis in Escherichia coli P0299438 11
Subsystem of AGORA2 Escherichia coli P0299438 11, a genome-scale metabolic model of Escherichia coli P0299438 11, version 2.01. It holds 16 reactions and 9 genes.

1. 1-deoxy-D-xylulose 5-phosphate synthase, EC 4.1.3.37
   Glyceraldehyde 3-phosphate + proton + Pyruvate -> Carbon dioxide + 1-deoxy-D-xylulose 5-phosphate  (cytosol)
   Genes: 1116046.3.427.peg

2. 1-deoxy-D-xylulose reductoisomerase, reversible, EC 1.1.1.267
   1-deoxy-D-xylulose 5-phosphate + proton + Nicotinamide adenine dinucleotide phosphate - reduced <-> 2-C-methyl-D-erythritol 4-phosphate + Nicotinamide adenine dinucleotide phosphate  (cytosol)
   Genes: ECP029943811_RS00860

3. 2-C-methyl-D-erythritol 4-phosphate cytidylyltransferase, EC 2.7.7.60
   2-C-methyl-D-erythritol 4-phosphate + CTP + proton -> 4-(cytidine 5-diphospho)-2-C-methyl-D-erythritol + Diphosphate  (cytosol)
   Genes: ECP029943811_RS15130

4. 4-(cytidine 5-diphospho)-2-C-methyl-D-erythritol kinase, EC 2.7.1.148
   4-(cytidine 5-diphospho)-2-C-methyl-D-erythritol + ATP -> 2-phospho-4-(cytidine 5-diphospho)-2-C-methyl-D-erythritol + ADP + proton  (cytosol)
   Genes: ECP029943811_RS06790

5. 2-C-methyl-D-erythritol 2,4-cyclodiphosphate synthase, EC 4.6.1.12
   2-phospho-4-(cytidine 5-diphospho)-2-C-methyl-D-erythritol -> 2-C-methyl-D-erythritol 2,4-cyclodiphosphate + CMP  (cytosol)
   Genes: ECP029943811_RS15125

6. 2C-methyl-D-erythritol 2,4 cyclodiphosphate dehydratase, EC 1.17.7.1
   2-C-methyl-D-erythritol 2,4-cyclodiphosphate + Nicotinamide adenine dinucleotide - reduced -> 1-hydroxy-2-methyl-2-(E)-butenyl 4-diphosphate + Water + Nicotinamide adenine dinucleotide  (cytosol)
   Genes: ECP029943811_RS13995

7. 1-hydroxy-2-methyl-2-(E)-butenyl 4-diphosphate reductase (dmpp), EC 1.17.1.2
   1-hydroxy-2-methyl-2-(E)-butenyl 4-diphosphate + proton + Nicotinamide adenine dinucleotide - reduced -> Dimethylallyl diphosphate + Water + Nicotinamide adenine dinucleotide  (cytosol)
   Genes: ECP029943811_RS00115

8. 4-hydroxy-3-methylbut-2-enyl diphosphate reductase (NADP), reversible, EC 1.17.1.2
   1-hydroxy-2-methyl-2-(E)-butenyl 4-diphosphate + proton + Nicotinamide adenine dinucleotide phosphate - reduced <-> Dimethylallyl diphosphate + Water + Nicotinamide adenine dinucleotide phosphate  (cytosol)
   Genes: ECP029943811_RS00115

9. 1-hydroxy-2-methyl-2-(E)-butenyl 4-diphosphate reductase (ipdp), EC 1.17.1.2
   1-hydroxy-2-methyl-2-(E)-butenyl 4-diphosphate + proton + Nicotinamide adenine dinucleotide - reduced -> Water + Isopentenyl diphosphate + Nicotinamide adenine dinucleotide  (cytosol)
   Genes: ECP029943811_RS00115

10. geranylgeranyltranstransferase, EC 2.5.1.81
   2-trans,6-trans,10-trans-geranylgeranyl diphosphate(3-) + Isopentenyl diphosphate -> all-trans-Pentaprenyl diphosphate + Diphosphate  (cytosol)
   Genes: ECP029943811_RS18065

11. trans-pentaprenyltranstransferase, EC 2.5.1.90
   Isopentenyl diphosphate + all-trans-Pentaprenyl diphosphate -> all-trans-Hexaprenyl diphosphate + Diphosphate  (cytosol)
   Genes: ECP029943811_RS18065

12. trans-hexaprenyltranstransferase, EC 2.5.1.30
   all-trans-Hexaprenyl diphosphate + Isopentenyl diphosphate -> all-trans-Heptaprenyl diphosphate + Diphosphate  (cytosol)
   Genes: ECP029943811_RS18065

13. all-trans-Heptaprenyltransferase, EC 2.5.1.90
   all-trans-Heptaprenyl diphosphate + Isopentenyl diphosphate -> all-trans-Octaprenyl diphosphate + Diphosphate  (cytosol)
   Genes: ECP029943811_RS18065

14. prenyl transferase, EC 2.5.1.30
   Farnesyl diphosphate + 4 Isopentenyl diphosphate -> all-trans-Heptaprenyl diphosphate + 4 Diphosphate  (cytosol)

15. isopentenyl-diphosphateNAD(P)+ oxidoreductase, EC 1.17.1.2
   1-hydroxy-2-methyl-2-(E)-butenyl 4-diphosphate + proton + Nicotinamide adenine dinucleotide phosphate - reduced -> Water + Isopentenyl diphosphate + Nicotinamide adenine dinucleotide phosphate  (cytosol)
   Genes: ECP029943811_RS00115

16. solanesyl-diphosphate:4-hydroxybenzoate nonaprenyltransferase
   4-hydroxybenzoate + all-trans-Nonaprenyl diphosphate; solanesyl diphosphate <-> Nonaprenyl-4-hydroxybenzoate + Diphosphate  (cytosol)
   Genes: ECP029943811_RS22655

Genes: ECP029943811_RS06790, ECP029943811_RS00115, ECP029943811_RS00860, 1116046.3.427.peg, ECP029943811_RS18065, ECP029943811_RS13995, ECP029943811_RS15125, ECP029943811_RS15130, ECP029943811_RS22655